Sediminibacterium (asaldivar93/cobra): Reactions with no subsystem (part 6 of 6)
Organism: an organism or community that the file does not name
1168 reactions and 2657 genes.

reaction | equation | compartment | EC | gene rule | PMID
_RXN_10012_Seum | CPD-10768 + 5-Phospho-alpha-D-ribose 1-diphosphate <-> CPD-10770 + Diphosphate | cytosol | - | - | -
_RXN_10013_Seum | CPD-10770 + ATP <-> CPD-10771 + AMP | cytosol | - | - | -
_RXN_10014_Seum | CPD-10771 + (S)-2-Hydroxyglutarate <-> 7,8-dihydromethanopterin + Diphosphate | cytosol | - | - | -
_RXN_12588_Seum | Unsulfurated-Sulfur-Acceptors + L-Cysteine -> L-Alanine + S-sulfanyl-[sulfur acceptor] | cytosol | - | G6906 or G3O-29283 or BSU29590 or HS01304 or G7325 | -
_PMPOXI_RXN_Seum | O2 + H2O + Pyridoxamine 5'-phosphate -> Ammonia + Hydrogen peroxide + Pyridoxal 5'-phosphate | cytosol | - | G-15540 or YBR035C or HS03105 or EG11487 | -
_PHOSPHOKETOLASE_RXN_Seum | Phosphate + D-Xylulose 5-phosphate -> H2O + Glyceraldehyde 3-phosphate + Acetyl phosphate | cytosol | - | G-9941 or G-9717 or G-9716 | -
_UDP_GLUCURONATE_4_EPIMERASE_RXN_Seum | UDP-D-glucuronate <-> UDPgalacturonate | cytosol | - | AT2G45310 or G-17651 | -
_URACIL_PRIBOSYLTRANS_RXN_Seum | 5-Phospho-alpha-D-ribose 1-diphosphate + Uracil -> Diphosphate + UMP | cytosol | - | YHR128W or AT3G53900 or EG11332 | -
_CDPKIN_RXN_Seum | CDP + ATP -> CTP + ADP | cytosol | - | HS04463 or HS00300 or AT4G09320 or YKL067W or EG10650 or EG10032 | -
_BM_RNA_Seum | 4.13333e-05 ATP + 6.75257e-05 UTP + 6.78765e-05 CTP + 8.75243e-05 GTP -> RNA | cytosol | - | - | -
_RXN_11832_Seum | ATP + CMP <-> ADP + CDP | cytosol | - | G-180 or HS08663 or AT5G26667 or YKL024C or EG11265 | -
_RXN_8954_Seum | GDP-4-dehydro-6-deoxy-D-mannose + L-Glutamate -> 2-GDP-(2S,3S,6R)-3-hydroxy-5-amino-6-methyl-3,6-dihydro-2H-pyran + 2-Oxoglutarate + H2O + PROTON cy | cytosol | - | G-10352 | -
_RXN0_6550_Seum | 5'-Deoxyadenosine + H2O -> 5'-deoxyribose + Adenine | cytosol | - | G-80672 or EG11090 | -
_HOMOSERKIN_RXN_Seum | L-Homoserine + ATP -> PROTON cy + O-Phospho-L-homoserine + ADP | cytosol | - | G-80660 or G-1361 or G-11197 or EG10999 | -
_THRESYN_RXN_Seum | O-Phospho-L-homoserine + H2O -> Phosphate + L-Threonine | cytosol | - | G-11198 or EG11000 | -
_RXN_15122_Seum | L-Threonine -> (2Z)-2-aminobut-2-enoic acid + H2O + PROTON cy | cytosol | - | HS05952 or HS06616 or EG10990 or EG10493 | -
_RXN_15121_Seum | (2Z)-2-aminobut-2-enoic acid -> 2-iminiobutanoate | cytosol | - | HS05952 or HS06616 or EG10990 or EG10493 or G-44600 or G-6564 or YAL012W or EG10582 or HS04050 | -
_THREONINE__TRNA_LIGASE_RXN_Seum | TRNA(Thr) + L-Threonine + ATP <-> L-Threonyl-tRNA(Thr) + Diphosphate + AMP | cytosol | - | EG11001 | -
_PRPPAMIDOTRANS_RXN_Seum | 5-Phospho-alpha-D-ribose 1-diphosphate + L-Glutamine + H2O -> 5-Phospho-beta-D-ribosylamine + Diphosphate + L-Glutamate | cytosol | - | YMR300C or HS05157 or EG10794 | -
_NAD_SYNTH_GLN_RXN_Seum | ATP + Deamino-NAD+ + L-Glutamine + H2O -> PROTON cy + L-Glutamate + AMP + Diphosphate + Nicotinamide adenine dinucleotide | cytosol | - | YHR074W or HS10587 or EG10663 | -
_GLUTAMINE__TRNA_LIGASE_RXN_Seum | TRNA(Gln) + L-Glutamine + ATP <-> L-Glutaminyl-tRNA(Gln) + Diphosphate + AMP | cytosol | - | G-10742 or EG10390 | -
_ANTHRANSYN_RXN_Seum | Chorismate + L-Glutamine -> PROTON cy + Anthranilate + L-Glutamate + Pyruvate | cytosol | - | G-239 or G-238 or G-2664 or G-2663 or G-10719 or G-12314 or G-12315 or G-12316 or G-12317 or EG11027 or EG11028 | -
_PYRUVATE_CARBOXYLASE_RXN_Seum | Pyruvate + Bicarbonate + ATP -> PROTON cy + Oxaloacetate + ADP + Phosphate | cytosol | - | G-7701 or G-11109 or G-11110 or G-10390 or G-11108 or G-11107 or HS10697 | -
_VALINE_PYRUVATE_AMINOTRANSFER_RXN_Seum | Pyruvate + L-Valine -> L-Alanine + 3-Methyl-2-oxobutanoate | cytosol | - | EG10107 | -
_SUCCINATE_SEMIALDEHYDE_DEHYDROGENASE_RXN_Seum | Nicotinamide adenine dinucleotide + Succinic semialdehyde + H2O -> Nicotinamide adenine dinucleotide - reduced + 2 PROTON cy + Succinate | cytosol | - | AT1G79440 or HS03550 or G-11940 or G-58243 or EG10036 or G6811 | -
_RXN_19342_Seum | cob(II)inamide + a <-> [corrinoid adenosyltranferase]-cob(II)inamide | cytosol | - | G-10061 or G-11346 | -
_SERINE_O_ACETTRAN_RXN_Seum | L-Serine + Acetyl-CoA <-> O-Acetyl-L-serine + Coenzyme A | cytosol | - | AT3G13110 or AT1G55920 or AT5G56760 or G-16007 or EG10187 | -
_RXN0_5227_Seum | CPD0-1082 + H2O <-> (2S,6R)-2-azaniumyl-6-{[(4R)-4-{[(2S)-2-azaniumylpropanoyl]amino}-4-carboxylatobutanoyl]amino}heptanedioate + D-Alanine | cytosol | - | G-55110 or G7147 or G6621 | -
_RXN_18014_Seum | ATP + D-Alanine + D-alanine-carrier-protein <-> D-Ala-DltC + AMP + Diphosphate | cytosol | - | G-44720 or G-44690 or BSU38500 or G-44671 or G-63040 | -
_TRYPTOPHAN__TRNA_LIGASE_RXN_Seum | L-Tryptophan + TRNA(Trp) + ATP <-> AMP + Diphosphate + L-Tryptophanyl-tRNA(Trp) | cytosol | - | EG11030 | -
_RXN_13252_Seum | UDP-N-acetyl-D-glucosamine -> UDP-2-acetamido-2,6-dideoxy-alpha-D-xylo-hex-4-ulose + H2O | cytosol | - | G-15102 or G-15121 or G-17659 or G-54972 | -
_RXN_9998_Seum | UDP-N-acetyl-D-glucosamine -> UDP-2-acetamido-2,6-dideoxy-beta-L-arabino-hex-4-ulose + H2O | cytosol | - | HP0840 or G-17655 or G-17668 or G-44216 | -
_RXN_14759_Seum | UDP-2-acetamido-2,6-dideoxy-beta-L-arabino-hex-4-ulose <-> UDP-2-acetamido-2,6-dideoxy-beta-L-lyxo-hex-4-ulose | cytosol | - | G-17656 or G-17663 | -
_44125_RXN_Seum | L-Cysteate + H2O -> Sulfite + Pyruvate + Ammonia + PROTON cy | cytosol | - | G-12196 or G-12230 | -
_AMONITRO_RXN_Seum | A(H2) + Ammonia + O2 -> H2O + Hydroxylamine + A | cytosol | - | G-2945 or G-2943 or G-2941 or G-15275 or G-2863 or G-15274 or G-2862 or G-15273 or G-2841 | -
_RXN1G_288_Seum | C78-alpha-mycolate-pks13 + CPD1G-69 <-> 6-O-mycolyl-beta-D-mannopyranosyl-1-phosphoheptaprenol + PKS13 | cytosol | - | G185E-8098 | -
_RXN1G_807_Seum | 6-O-mycolyl-beta-D-mannopyranosyl-1-phosphoheptaprenol + Alpha,alpha'-Trehalose 6-phosphate <-> 6'-O-mycolyltrehalose-6'phosphate + CPD1G-69 | cytosol | - | G185E-5399 | -
_RXN1G_811_Seum | 6-O-trans-keto-mycolyl-beta-D-mannopyranosyl-1-phosphoheptaprenol + Alpha,alpha'-Trehalose 6-phosphate <-> 6-O-trans-keto-mycolyl-trehalose 6-phosphate + CPD1G-69 | cytosol | - | G185E-5399 | -
_RXN1G_810_Seum | 6-O-cis-keto-mycolyl-beta-D-mannopyranosyl-1-phosphoheptaprenol + Alpha,alpha'-Trehalose 6-phosphate <-> 6-O-cis-keto-mycolyl-trehalose 6-phosphate + CPD1G-69 | cytosol | - | G185E-5399 | -
_RXN1G_809_Seum | 6-O-trans-methoxy-mycolyl-beta-D-mannopyranosyl-1-phosphoheptaprenol + Alpha,alpha'-Trehalose 6-phosphate <-> 6-O-trans-methoxy-mycolyl-trehalose 6-phosphate + CPD1G-69 | cytosol | - | G185E-5399 | -
_RXN1G_808_Seum | 6-O-cis-methoxy-mycolyl-beta-D-mannopyranosyl-1-phosphoheptaprenol + Alpha,alpha'-Trehalose 6-phosphate <-> 6-O-cis-methoxy-mycolyl-trehalose 6-phosphate + CPD1G-69 | cytosol | - | G185E-5399 | -
_RXN1G_292_Seum | C87-trans-keto-mycolate-pks13 + CPD1G-69 <-> 6-O-trans-keto-mycolyl-beta-D-mannopyranosyl-1-phosphoheptaprenol + PKS13 | cytosol | - | G185E-8098 | -
_RXN1G_291_Seum | C86-cis-keto-mycolate-pks13 + CPD1G-69 <-> 6-O-cis-keto-mycolyl-beta-D-mannopyranosyl-1-phosphoheptaprenol + PKS13 | cytosol | - | G185E-8098 | -
_RXN1G_290_Seum | C86-trans-methoxy-mycolate-pks13 + CPD1G-69 <-> 6-O-trans-methoxy-mycolyl-beta-D-mannopyranosyl-1-phosphoheptaprenol + PKS13 | cytosol | - | G185E-8098 | -
_RXN1G_289_Seum | C85-cis-methoxy-mycolate-pks13 + CPD1G-69 <-> 6-O-cis-methoxy-mycolyl-beta-D-mannopyranosyl-1-phosphoheptaprenol + PKS13 | cytosol | - | G185E-8098 | -
_RXN1G_1436_Seum | 6-O-cis-methoxy-mycolyl-trehalose 6-phosphate + H2O -> CPD1G-1345 + Phosphate | cytosol | - | G185E-6208 or G185E-7677 | -
_RXN1G_1634_Seum | Mycobacterial-Arabinogalactans + CPD1G-1345 <-> arabinogalactan-cis-methoxy-mycolate + (Glc)2 | cytosol | - | G185E-8100 or G185E-6081 or G185E-4246 | -
_RXN1G_1637_Seum | Mycobacterial-Arabinogalactans + CPD1G-1354 <-> arabinogalactan-trans-keto-mycolate + (Glc)2 | cytosol | - | G185E-8100 or G185E-6081 or G185E-4246 | -
_RXN1G_1636_Seum | Mycobacterial-Arabinogalactans + CPD1G-1353 <-> arabinogalactan-cis-keto-mycolate + (Glc)2 | cytosol | - | G185E-8100 or G185E-6081 or G185E-4246 | -
_RXN1G_1635_Seum | Mycobacterial-Arabinogalactans + CPD1G-1346 <-> arabinogalactan-trans-methoxy-mycolate + (Glc)2 | cytosol | - | G185E-8100 or G185E-6081 or G185E-4246 | -
_RXN1G_1633_Seum | Mycobacterial-Arabinogalactans + CPD1G-1344 <-> CPD1G-1531 + (Glc)2 | cytosol | - | G185E-8100 or G185E-6081 or G185E-4246 | -
_RXN1G_1152_Seum | CPD1G-855 + (Glc)2 -> 2 CPD1G-1354 | cytosol | - | G185E-8100 or G185E-6081 or G185E-4246 | -
_RXN1G_1437_Seum | 6-O-trans-methoxy-mycolyl-trehalose 6-phosphate + H2O -> CPD1G-1346 + Phosphate | cytosol | - | G185E-6208 or G185E-7677 | -
_RXN1G_1438_Seum | 6-O-cis-keto-mycolyl-trehalose 6-phosphate + H2O -> CPD1G-1353 + Phosphate | cytosol | - | G185E-6208 or G185E-7677 | -
_RXN1G_1439_Seum | 6-O-trans-keto-mycolyl-trehalose 6-phosphate + H2O -> CPD1G-1354 + Phosphate | cytosol | - | G185E-6208 or G185E-7677 | -
_RXN1G_1435_Seum | 6'-O-mycolyltrehalose-6'phosphate + H2O -> CPD1G-1344 + Phosphate | cytosol | - | G185E-6208 or G185E-7677 | -
_RXN1G_874_Seum | 2 CPD1G-1344 -> 6-O-[(11E)-3-hydroxy-2-tetradecyloctadec-11-enoyl]-alpha-D-glucopyranosyl 6-O-[(11E)-3-hydroxy-2-tetradecyloctadec-11-enoyl]-alpha-D-glucopyranoside + (Glc)2 | cytosol | - | G185E-8100 or G185E-6081 or G185E-4246 | -
_RXN1G_3667_Seum | a trans-delta20-39-oxo-40-methyl-C60:1-[acp] <-> a trans-keto-C61-meroacyl-[acp] | cytosol | - | G185E-4635 | -
_12153_RXN_Seum | 4-Hydroxyphenylacetaldehyde + Nicotinamide adenine dinucleotide + H2O -> 2 PROTON cy + Nicotinamide adenine dinucleotide - reduced + 4 Hydroxyphenylacetic acid | cytosol | - | G-17925 | -
_RXN_8505_Seum | 4 Hydroxyphenylacetic acid + O2 + Flavin adenine dinucleotide reduced -> PROTON cy + 3-4-Dihydroxyphenylacetate + H2O + Flavin adenine dinucleotide oxidized | cytosol | - | G-2001 | -
_GUANYL_KIN_RXN_Seum | ATP + GMP <-> ADP + GDP | cytosol | - | HS07104 or AT2G41880 or YDR454C or EG10965 | -
_THIAZOLSYN2_RXN_Seum | Dehydroglycine + 1-deoxy-D-xylulose 5-phosphate + Thiocarboxyadenylated-ThiS-Proteins <-> (2R,5Z)-4-methyl-5-[2-(phosphonatooxy)ethylidene]-2,5-dihydro-1,3-thiazole-2-carboxylate + Thi-S + 2 H2O | cytosol | - | BSU11690 or EG11589 | -
_BM_Peptidoglycan_Seum | 0.0001 Undecaprenyl-diphospho-N-acetylmuramoyl-L-alanyl-D-glutamyl-meso-2,6-diaminopimeloyl-D-alanyl-D-alanine [cytosol] + 7.6753e-06 CPD-17985 [periplasm] + 7.6753e-06 CPD0-2579 [periplasm] + 7.6753e-06 CPD-17986 [periplasm] + 7.6753e-06 CPD-18809 [periplasm] + 7.6753e-06 CPD-17987 [periplasm] + 7.6753e-06 CPD-17988 [periplasm] + 1.6735e-06 Gro-P-Teichoic-peptidoglycan [periplasm] -> Peptidoglycan [cytosol] | several | - | - | -
_RXN1_42_Seum | (3R)-3-Hydroxybutanoyl-CoA <-> Coenzyme A + PHB | cytosol | - | G-9970 or G6751 | -
_31175_RXN_Seum | PHB + H2O -> (R)-3-Hydroxybutanoate | cytosol | - | G-12287 | -
_3_HYDROXYBUTYRATE_DEHYDROGENASE_RXN_Seum | (R)-3-Hydroxybutanoate + Nicotinamide adenine dinucleotide -> Acetoacetate + Nicotinamide adenine dinucleotide - reduced + PROTON cy | cytosol | - | HS08987 or HS08579 | -
_ASPARTATEKIN_RXN_Seum | 1-deoxy-1-(N6-lysino)-D-fructose + ATP -> 4-Phospho-L-aspartate + ADP | cytosol | - | G-55014 or G-4962 or G-4961 or G-5062 or G-5061 or G-5063 or AT3G02020 or G-58240 or BSU16760 or EG10590 or EG10998 or EG10550 | -
_L_ASPARTATE_OXID_RXN_Seum | 1-deoxy-1-(N6-lysino)-D-fructose + O2 -> PROTON cy + Iminoaspartate + Hydrogen peroxide | cytosol | - | AT5G14760 or EG10631 | -
_QUINOLINATE_SYNTHA_RXN_Seum | Dihydroxyacetone phosphate + Iminoaspartate -> Phosphate + Quinolinate + 2 H2O | cytosol | - | AT5G50210 or EG10630 | -
_ASPARTATE__TRNA_LIGASE_RXN_Seum | TRNA(Asp) + 1-deoxy-1-(N6-lysino)-D-fructose + ATP <-> L-Aspartyl-tRNA(Asp) + Diphosphate + AMP | cytosol | - | G-10740 or G-10741 or EG10097 | -
_ASPARTATE_RACEMASE_RXN_Seum | 1-deoxy-1-(N6-lysino)-D-fructose <-> Asp D | cytosol | - | G-11869 | -
_PHENYLALANINE__TRNA_LIGASE_RXN_Seum | TRNA(Phe) + L-Phenylalanine + ATP <-> L-Phenylalanyl-tRNA(Phe) + Diphosphate + AMP | cytosol | - | EG10710 or EG10709 | -
_VALINE__TRNA_LIGASE_RXN_Seum | TRNA(Val) + L-Valine + ATP <-> L-Valyl-tRNA(Val) + Diphosphate + AMP | cytosol | - | EG11067 | -
_FCLEPIM_RXN_Seum | GDP-4-dehydro-6-deoxy-D-mannose <-> GDP-4-dehydro-beta-L-fucose | cytosol | - | AT1G73250 or EG11788 | -
_GLYCINE__TRNA_LIGASE_RXN_Seum | TRNA(Gly) + Glycine + ATP <-> Glycyl-tRNA(Gly) + Diphosphate + AMP | cytosol | - | EG10409 or EG10410 | -
_RXN_12614_Seum | Glycine + O2 -> Dehydroglycine + Hydrogen peroxide + PROTON cy | cytosol | - | BSU11670 | -
_2739_RXN_Seum | Hpr-Histidine + Phosphoenolpyruvate -> Pyruvate + Hpr-pi-phospho-L-histidines | cytosol | - | EG10789 | -
_HISTIDINE__TRNA_LIGASE_RXN_Seum | TRNA(His) + L-Histidine + ATP <-> L-Histidyl-tRNA(His) + Diphosphate + AMP | cytosol | - | EG10453 | -
_4_HYDROXYPHENYLPYRUVATE_DIOXYGENASE_RXN_Seum | 3-(4-Hydroxyphenyl)pyruvate + O2 -> CO2 + Homogentisate | cytosol | - | G-2326 or G-9316 or G-10608 | -
_HOMOGENTISATE_12_DIOXYGENASE_RXN_Seum | O2 + Homogentisate -> PROTON cy + 4 Maleylacetoacetate | cytosol | - | HS03728 or G-9320 or G-9323 | -
_MALEYLACETOACETATE_ISOMERASE_RXN_Seum | 4 Maleylacetoacetate <-> 4 Fumarylacetoacetate | cytosol | - | HS02114 or G-9327 | -
_FUMARYLACETOACETASE_RXN_Seum | H2O + 4 Fumarylacetoacetate -> PROTON cy + Fumarate + Acetoacetate | cytosol | - | G-9329 or HS02536 | -
_DIAMINOPIMEPIM_RXN_Seum | LL-2,6-Diaminoheptanedioate -> Meso-2,6-Diaminoheptanedioate | cytosol | - | G-4881 or G-5086 or EG10209 | -
_RXN_15004_Seum | LysW-L-ornithine + H2O -> Ornithine + LysW-C-Terminal-L-Glutamate | cytosol | - | G-17816 | -
_ORNITHINE_CYCLODEAMINASE_RXN_Seum | Ornithine -> L-Proline + Ammonia | cytosol | - | G-44138 or G-9007 | -
_ORNITHINE_RACEMASE_RXN_Seum | Ornithine <-> Orn D | cytosol | - | G-11574 or G-58279 | -
_ORNMUTST_RXN_Seum | Orn D <-> (2R,4S)-2,4-diaminopentanoate | cytosol | - | G-9592 or G-9593 | -
_XANTHOSINEPHOSPHORY_RXN_Seum | Xanthosine + Phosphate <-> Xanthine + Alpha-D-Ribose 1-phosphate | cytosol | - | HS02151 or G85 or EG12159 | -
_RXN0_1402_Seum | Alpha-D-Ribose 1-phosphate + ATP -> ADP + 1,5-di-O-phosphonato-alpha-D-ribofuranose + PROTON cy | cytosol | - | - | -
_PPENTOMUT_RXN_Seum | Alpha-D-Ribose 1-phosphate <-> D-Ribose 5-phosphate | cytosol | - | HS09924 or EG10220 | -
_NICOTINATEPRIBOSYLTRANS_RXN_Seum | Nicotinate + 5-Phospho-alpha-D-ribose 1-diphosphate + ATP + H2O -> Nicotinate D-ribonucleotide + Diphosphate + ADP + Phosphate | cytosol | - | YOR209C or EG10742 | -
_PGLUCONDEHYDRAT_RXN_Seum | 6-Phospho-D-gluconate -> 2-Dehydro-3-deoxy-D-gluconate 6-phosphate + H2O | cytosol | - | EG10257 | -
_RXN_9952_Seum | 6-Phospho-D-gluconate + Nicotinamide adenine dinucleotide phosphate -> D-Ribulose 5-phosphate + CO2 + Nicotinamide adenine dinucleotide phosphate - reduced | cytosol | - | G-5301 or HS06949 or EG10411 | -
_RXN0_5183_Seum | Amylotriose + H2O -> Maltose + D-Glucose | cytosol | - | EG10565 | -
_AMYLOMALT_RXN_Seum | Amylotriose + Maltose -> Maltotetraose + D-Glucose | cytosol | - | AT5G64860 or G-1591 or AT2G40840 or EG10561 | -
_RXN0_5182_Seum | Maltotetraose + Phosphate -> Amylotriose + 1-O-phosphono-alpha-D-glucopyranose | cytosol | - | EG10560 | -
_RXN_12193_Seum | Maltose + Linear maltodextrin -> D-Glucose | cytosol | - | G-12578 | -
_RXN_9024_Seum | CPD0-1027 + H2O -> D-Glucose | cytosol | - | YIL099W | -
_RXN_9025_Seum | CPD0-1027 + Phosphate -> 1-O-phosphono-alpha-D-glucopyranose | cytosol | - | YPR160W or HS02178 or HS02099 or HS00949 | -
_RXN_19947_Seum | CPD0-971 -> CPD0-1027 | cytosol | - | HS08717 or YPR184W | -
_FARNESYLTRANSTRANSFERASE_RXN_Seum | Farnesyl diphosphate + Isopentenyl diphosphate -> Geranylgeranyl diphosphate + Diphosphate | cytosol | - | AT4G36810 or AT2G23800 or AT3G14550 or AT2G18640 or AT1G49530 or G-9077 or GGPS1-C or YPL069C or G-11193 or HS07859 or G-11385 or G-11337 or G-12457 or G-17754 or G-27103 or G-27190 or G-44223 or G-44224 or G-44303 | -
_PDXJ_RXN_Seum | 1-Amino-3-(phosphohydroxy)propan-2-one + 1-deoxy-D-xylulose 5-phosphate -> PROTON cy + Pyridoxine 5'-phosphate + Phosphate + 2 H2O | cytosol | - | EG10693 | -
_PNPOXI_RXN_Seum | O2 + Pyridoxine 5'-phosphate -> Hydrogen peroxide + Pyridoxal 5'-phosphate | cytosol | - | G-15540 or YBR035C or HS03105 or EG11487 | -
_RXN0_6710_Seum | 5-phosphonato-alpha-D-ribose cyclic-1,2-phosphate + H2O -> PROTON cy + 1,5-di-O-phosphonato-alpha-D-ribofuranose | cytosol | - | G-44622 or EG10725 | -
_RXN_10622_Seum | Cyclic de-hypoxanthine futalosine <-> 1,4-dihydroxy-6-naphthoate + entidad molecular | cytosol | - | G-11333 or G-17742 | -
_ACYLCOASYN_RXN_Seum | 2,3,4-saturated fatty acid(1-) + Coenzyme A + ATP <-> 2,3,4-saturated fatty acyl CoA(4-) + Diphosphate + AMP | cytosol | - | AT3G05970 or AT5G27600 or HS07766 or HS06695 or HS05377 or HS02532 or HS00935 or HS01349 or HS15193 or HS04703 or YER015W or EG12357 or EG11530 | -
_ENOYL_COA_DELTA_ISOM_RXN_Seum | cis-3-Enoyl-CoA <-> 2,3-trans-enoyl CoA | cytosol | - | G-9338 or YLR284C or HS03615 or G1G01-2277 or G7212 or EG10279 | -
_CARDIOLIPSYN_RXN_Seum | 2 1,2-diacyl-sn-glycero-3-phospho-(1'-sn-glycerol) -> Cardiolipin + Glycerol | cytosol | - | G6406 or EG11608 | -
_1_ACYLGLYCEROL_3_P_ACYLTRANSFER_RXN_Seum | Acyl-[acyl-carrier protein] + 1 Acyl sn glycerol 3 phosphate -> a 1,2-diacyl-sn-glycerol 3-phosphate + Acyl carrier protein | cytosol | - | G-10763 or AT4G30580 or YDL052C or EG11377 | -
_RXN_10462_Seum | Acyl-[acyl-carrier protein] + Glycerol 3-phosphate -> 1 Acyl sn glycerol 3 phosphate + Acyl carrier protein | cytosol | - | AT1G32200 or HS04350 or EG10740 | -
_RXN_13202_Seum | Ammonia + 2 ATP + Bicarbonate -> 2 ADP + Carbamoyl phosphate + 2 PROTON cy + Phosphate | cytosol | - | HS00415 | -
_CHORISMATEMUT_RXN_Seum | Chorismate -> Prephenate | cytosol | - | G-279 or G-286 or AT3G29200 or AT5G10870 or AT1G69370 or G-12215 or EG11039 or EG10707 | -
_PREPHENATEDEHYDROG_RXN_Seum | Prephenate + Nicotinamide adenine dinucleotide -> 3-(4-Hydroxyphenyl)pyruvate + CO2 + Nicotinamide adenine dinucleotide - reduced | cytosol | - | G-16085 or EG11039 | -
_CHORPYRLY_RXN_Seum | Chorismate -> 4-Hydroxybenzoate + Pyruvate | cytosol | - | G-17958 or G-34507 or G-44338 or G185E-7203 or G-55295 or G-58116 or G-58118 or EG11369 | -
_MALIC_NADP_RXN_Seum | L-Malate + Nicotinamide adenine dinucleotide phosphate -> Pyruvate + CO2 + Nicotinamide adenine dinucleotide phosphate - reduced | cytosol | - | G7293 or me1 | -
_MALATE__COA_LIGASE_RXN_Seum | L-Malate + Coenzyme A + ATP <-> Phosphate + (3S)-3-Carboxy-3-hydroxypropanoyl-CoA + ADP | cytosol | - | G-3284 or G-3285 | -
_RXN_13179_Seum | O-Phospho-4-hydroxy-L-threonine + Nicotinamide adenine dinucleotide <-> 1-Amino-3-(phosphohydroxy)propan-2-one + CO2 + Nicotinamide adenine dinucleotide - reduced | cytosol | - | EG10691 | -
_LYSINE__TRNA_LIGASE_RXN_Seum | L-Lysine + TRNA(Lys) + ATP <-> L-Lysine-tRNA (Lys) + Diphosphate + AMP | cytosol | - | EG10553 or EG10552 | -
_RXN0_4301_Seum | Sedoheptulose 7-phosphate <-> D-Glycero-D-manno-heptose 7-phosphate | cytosol | - | G-11949 or G6106 | -
_RXN0_5114_Seum | O-Phospho-L-serine + H2O -> L-Serine + Phosphate | cytosol | - | AT1G18640 or HS07370 or EG10727 or EG11934 or EG10945 | -
_SERINE__TRNA_LIGASE_RXN_Seum | TRNA(Ser) + L-Serine + ATP <-> L-Seryl-tRNA(Ser) + Diphosphate + AMP | cytosol | - | G-11404 or EG10947 | -
_RXN_961_Seum | D-Ribulose 1,5-bisphosphate + O2 -> 2-Phosphoglycolate + 3-Phospho-D-glycerate + 2 PROTON cy | cytosol | - | AT5G38430 or AT1G67090 or AT5G38410 or ATCG00490 or AT5G38420 or G-526 or G-527 | -
_GPH_RXN_Seum | 2-Phosphoglycolate + H2O -> Glycolate + Phosphate | cytosol | - | AT5G47760 or AT5G36790 or AT5G36700 or EG10727 or EG11871 | -
_RXN_969_Seum | Glycolate + O2 -> Glyoxylate + Hydrogen peroxide | cytosol | - | AT3G14420 | -
_ARGININE__TRNA_LIGASE_RXN_Seum | TRNA(Arg) + L-Arginine + ATP <-> L-Arginyl-tRNA(Arg) + Diphosphate + AMP | cytosol | - | EG10071 | -
_ISOLEUCINE__TRNA_LIGASE_RXN_Seum | TRNA(Ile) + L-Isoleucine + ATP <-> L-Isoleucyl-tRNA(Ile) + Diphosphate + AMP | cytosol | - | EG10492 | -
_HISTIDPHOS_RXN_Seum | L-Histidinol phosphate + H2O -> L-Histidinol + Phosphate | cytosol | - | G-10904 or AT4G39120 or G18NG-10362 or EG10727 or EG10445 | -
_SUCCDIAMINOPIMDESUCC_RXN_Seum | H2O + N-Succinyl-LL-2,6-diaminoheptanedioate -> LL-2,6-Diaminoheptanedioate + Succinate | cytosol | - | G-4921 or EG10208 | -
_DTMPKI_RXN_Seum | ATP + DTMP <-> ADP + DTDP | cytosol | - | G185E-7521 or AT5G59440 or HS09745 or YJR057W or EG12302 | -
_DTDPKIN_RXN_Seum | DTDP + ATP <-> DTTP + ADP | cytosol | - | HS04463 or HS00300 or G-12119 or AT4G09320 or YKL067W or EG10650 or EG10032 | -
_AIRCARBOXY_RXN_Seum | 5-Aminoimidazole ribonucleotide + CO2 -> 5-amino-1-(5-phospho-D-ribosyl)imidazole-4-carboxylate + 2 PROTON cy | cytosol | - | YOR128C or HS05155 | -
_GLUCONOLACT_RXN_Seum | D Glucono 1 5 lactone + H2O -> PROTON cy + D-Gluconate | cytosol | - | G-10110 | -
_GALACTUROISOM_RXN_Seum | D-Galacturonate <-> D-Tagaturonate | cytosol | - | G-15952 or G81 | -
_RXN_5822_Seum | Nicotinamide adenine dinucleotide phosphate + H2O -> Nicotinamide adenine dinucleotide + Phosphate | cytosol | - | G-6361 or EG10727 | -
_NADPYROPHOSPHAT_RXN_Seum | Nicotinamide adenine dinucleotide + H2O -> AMP + NMN + 2 PROTON cy | cytosol | - | YGL067W or G-6321 or G-6341 | -
_RXN_5841_Seum | NMN + H2O <-> N Ribosylnicotinamide + Phosphate | cytosol | - | G-6321 or G-6361 or HS05981 | -
_RIBOSYLNICOTINAMIDE_KINASE_RXN_Seum | N Ribosylnicotinamide + ATP -> PROTON cy + NMN + ADP | cytosol | - | G-6302 or G3O-4113 or EG11335 | -
_NMNNUCLEOSID_RXN_Seum | NMN + H2O -> D-Ribose 5-phosphate + Nicotinamide + PROTON cy | cytosol | - | - | -
_NICOTINAMID_RXN_Seum | Nicotinamide + H2O -> Ammonia + Nicotinate | cytosol | - | YGL037C or G-11947 or EG11135 | -
_GDPKIN_RXN_Seum | GDP + ATP <-> GTP + ADP | cytosol | - | HS04463 or HS00300 or AT4G09320 or YKL067W or EG10650 or EG10032 | -
_GDPPYPHOSKIN_RXN_Seum | ATP + GDP -> AMP + Guanosine 3',5'-bis(diphosphate) + PROTON cy | cytosol | - | EG10966 or EG10835 | -
_5512_RXN_Seum | (2R)-2-(carboxymethyl)-5-oxo-2,5-dihydrofuran-2-carboxylic acid -> PROTON cy + Cis,cis-Butadiene-1,2,4-tricarboxylate | cytosol | - | G-2287 or G-10852 | -
_RXN_9555_Seum | Cis-octadec-11-enoyl-[acyl-carrier protein] (n-C18:1) + H2O <-> (11Z)-octadec-11-enoate + Acyl carrier protein + PROTON pe | periplasm | - | EG11542 | -
_RXN_12130_Seum | 2 a reduced c-type cytochrome + Nitrous oxide + 2 PROTON pe -> 2 Cytochromes-C-Oxidized + Nitrogen + H2O | periplasm | - | G-255 or G-80455 | -
_NITRIC_OXIDE_REDUCTASE_RXN_Seum | 2 a reduced c-type cytochrome + 2 Nitric oxide + 2 PROTON pe -> 2 Cytochromes-C-Oxidized + Nitrous oxide + H2O | periplasm | - | G-15280 or G-15279 or G-15277 or G-15276 or G-15264 or G-15263 or G-15261 or G-15266 or G-15267 or G-253 or G-254 | -
_RXN_16691_Seum | CPD-17969 <-> CPD-18809 + PROTON pe + Di trans poly cis Undecaprenyl diphosphate | periplasm | - | - | -
_RXN_16687_Seum | CPD-17926 <-> CPD-17986 + Di trans poly cis Undecaprenyl diphosphate + PROTON pe | periplasm | - | - | -
_RXN_16690_Seum | CPD-17947 <-> CPD-17988 + Di trans poly cis Undecaprenyl diphosphate + PROTON pe | periplasm | - | - | -
_RXN_16689_Seum | CPD-17932 <-> CPD0-2579 + Di trans poly cis Undecaprenyl diphosphate + PROTON pe | periplasm | - | - | -
_RXN_16688_Seum | CPD-17968 <-> CPD-17987 + Di trans poly cis Undecaprenyl diphosphate + PROTON pe | periplasm | - | - | -
_RXN_16685_Seum | CPD-17927 <-> CPD-17985 + Di trans poly cis Undecaprenyl diphosphate + PROTON pe | periplasm | - | - | -
_RXN_15838_Seum | Nitrite + 2 PROTON pe + a reduced c-type cytochrome -> Nitric oxide + Cytochromes-C-Oxidized + H2O | periplasm | - | G-250 | - Closed in the default model.
_GTP_CYCLOHYDRO_I_RXN_Seum | GTP + H2O -> PROTON cy + Formate + (2R,3S)-3-(2-amino-4-oxo-3,4,7,8-tetrahydropteridin-6-yl)-2,3-dihydroxypropyl tetrahydrogen triphosphate | cytosol | - | G-6781 or AT3G07270 or HS05586 or BSU22780 or G-17940 or EG11375 | -
_H2NEOPTERINP3PYROPHOSPHOHYDRO_RXN_Seum | (2R,3S)-3-(2-amino-4-oxo-3,4,7,8-tetrahydropteridin-6-yl)-2,3-dihydroxypropyl tetrahydrogen triphosphate + H2O -> PROTON cy + Dihydroneopterin monophosphate + Diphosphate | cytosol | - | G-10191 or AT1G68760 or EG11138 | -
_DIHYDRONEOPTERIN_MONO_P_DEPHOS_RXN_Seum | Dihydroneopterin monophosphate + H2O -> Dihydroneopterin + Phosphate | cytosol | - | - | -
_H2NEOPTERINALDOL_RXN_Seum | Dihydroneopterin -> Glycolaldehyde + 6-hydroxymethyl dihydropterin | cytosol | - | G-6762 or AT3G11750 or G-15928 or G-34501 or EG11673 | -
_ALDOSE1EPIM_RXN_Seum | Beta D-Galactose <-> D-Galactose | cytosol | - | G-4582 or G-4661 or HS07125 or EG11698 | -
_GALACTOKIN_RXN_Seum | D-Galactose + ATP -> PROTON cy + Alpha-D-Galactose 1-phosphate + ADP | cytosol | - | G-182 or AT3G06580 or G-12066 or HS03112 or EG10363 | -
_RXN_16475_Seum | 5 Dehydro 4 deoxy D glucuronate -> (3R,4S)-2,3,4-trihydroxy-3,4-dihydro-2H-pyran-6-carboxylic acid | cytosol | - | - | -
_53117_RXN_Seum | 5 Dehydro 4 deoxy D glucuronate <-> (4S)-4,6-Dihydroxy-2,5-dioxohexanoate | cytosol | - | G-14833 or G-43933 or G7463 | -
_RXN_12171_Seum | Phosphate + Linear maltodextrin -> 1-O-phosphono-alpha-D-glucopyranose | cytosol | - | G-12579 | -
_RXN_12190_Seum | starch + H2O <-> Linear maltodextrin + Maltose + D-Glucose | extracellular | - | G-12577 | -
_RXN_13614_Seum | 1-nonanecarboxylate + ATP + Coenzyme A -> Decanoyl CoA + AMP + Diphosphate | cytosol | - | G-15306 or G-15307 | -
_DEOXYCYTIDINE_KINASE_RXN_Seum | Deoxycytidine + ATP -> DCMP + ADP | cytosol | - | HS08100 or BSU00140 or AT1G72040 | -
_RXN_7913_Seum | ATP + DCMP -> ADP + DCDP | cytosol | - | HS08663 or AT5G26667 or G-180 or EG11265 | -
_ADENYL_KIN_RXN_Seum | AMP + ATP -> 2 ADP | cytosol | - | HS07943 or YDR226W or AT5G60340 or EG10032 | -
_SYNEPHRINE_DEHYDRATASE_RXN_Seum | (-)-4-hydroxy-alpha-[(methylamino)methyl]benzenemethanol -> 4-Hydroxyphenylacetaldehyde + Mma | cytosol | - | - | -
_OCTOPAMINE_DEHYDRATASE_RXN_Seum | 1-(4-Hydroxyphenyl)-2-aminoethanol -> 4-Hydroxyphenylacetaldehyde + Ammonia | cytosol | - | - | -
_RXN6666_4_Seum | Dopamine + H2O + O2 -> 3,4-Dihydroxyphenylacetaldehyde + Ammonia + Hydrogen peroxide | cytosol | - | HS01798 or G-17923 or G-17924 | -
_RXN6666_5_Seum | 3,4-Dihydroxyphenylacetaldehyde + Nicotinamide adenine dinucleotide + H2O -> 2 PROTON cy + 3-4-Dihydroxyphenylacetate + Nicotinamide adenine dinucleotide - reduced | cytosol | - | HS01061 | -
_RXN_5821_Seum | Tyramine + O2 + H2O -> 4-Hydroxyphenylacetaldehyde + Ammonia + Hydrogen peroxide | cytosol | - | G-17923 or G-17924 | -
_GTP_CYCLOHYDRO_II_RXN_Seum | GTP + 3 H2O -> 2,5-Diamino-6-(ribosylamino)-4-(3H)-pyrimidinone 5'-phosphate + Formate + Diphosphate + 2 PROTON cy | cytosol | - | YBL033C or AT5G64300 or G-34500 or G-58286 or EG11331 | -
_RXN_15730_Seum | 2,5-Diamino-6-(ribosylamino)-4-(3H)-pyrimidinone 5'-phosphate -> Dihydroneopterin monophosphate + H2O | cytosol | - | G-34499 | -
_RXN0_5225_Seum | N-(N-acetyl-4-O-(2-(acetylamino)-2-deoxy-beta-D-glucopyranosyl)-1,6-anhydro-beta-muramoyl)-L-alanyl-D-gamma-glutamyl-(6R)-6-carboxy-L-lysyl-D-alanine + H2O <-> N-Acetyl-D-glucosamine(anhydrous)N-Acetylmuramic acid + CPD0-1082 | cytosol | - | G-55111 or G6452 or EG10041 | -
_RXN0_5226_Seum | N-Acetyl-D-glucosamine(anhydrous)N-Acetylmuramic acid + H2O <-> 2-Acetamido-2-deoxy-D-glucose + (2R)-2-{[(1R,2S,3R,4R,5R)-4-(acetylamino)-2-hydroxy-6,8-dioxabicyclo[3.2.1]oct-3-yl]oxy}propanoic acid | cytosol | - | G-55108 or G6567 | -
_RXN0_6485_Seum | H2O -> CPD0-2350 + CPD0-2352 | cytosol | - | EG10859 | -
_RXN0_6481_Seum | CPD0-2352 + Phosphate -> CPD0-2354 + Ribonucleoside diphosphate | cytosol | - | - | -
_RXN0_6483_Seum | CPD0-2352 <-> CPD0-2354 + ribonucleoside 5'-monophosphate | cytosol | - | EG11547 or EG10858 | -
_RXN0_6480_Seum | CPD0-2354 + H2O -> an uncharged tRNA + a tRNA fragment | cytosol | - | EG10862 or EG30069 | -
_31265_RXN_Seum | CPD0-2352 + H2O -> CPD0-2353 + a tRNA fragment | cytosol | - | EG10862 or EG30069 | -
_RXN0_6484_Seum | CPD0-2353 -> an uncharged tRNA + a nucleoside 5'-monophosphate | cytosol | - | EG11547 or EG10858 | -
_RXN0_6479_Seum | CPD0-2351 + H2O <-> CPD0-2352 + a nucleoside 5'-monophosphate | cytosol | - | EG11620 or EG10743 | -
_RXN0_6482_Seum | CPD0-2353 + Phosphate -> an uncharged tRNA + Ribonucleoside diphosphate | cytosol | - | - | -
_RXN0_6478_Seum | H2O -> CPD0-2350 + CPD0-2351 | cytosol | - | EG10859 | -
_RXN0_4222_Seum | CPD0-2351 + H2O -> CPD0-2354 + ribonucleoside 5'-monophosphate | cytosol | - | G7175 | -
_RXN0_6732_Seum | PHOSPHONOMETHYL GROUP + ATP -> UXNHAIRVTPGNPL-KVTDHHQDSA-J + Adenine | cytosol | - | EG10718 or EG10716 or EG10717 or EG10721 | -
_RXN0_6733_Seum | UXNHAIRVTPGNPL-KVTDHHQDSA-J + H2O -> 1-O-(methylphosphinato)-5-O-phosphonato-alpha-D-ribofuranose + Diphosphate + PROTON cy | cytosol | - | EG10722 | -
_RXN_16649_Seum | CPD-17927 + H2O <-> CPD-17926 + D-Alanine | periplasm | - | EG10203 or EG10201 or EG11893 or EG12867 or EG10202 or EG10748 or EG10605 or G7265 | -
_RXN_16665_Seum | CPD-17926 + Glycine <-> CPD-17969 + D-Alanine | periplasm | - | EG11253 | -
_RXN_16664_Seum | CPD-17926 + H2O <-> CPD-17968 + D-Alanine | periplasm | - | EG11253 | -
_RXN_16660_Seum | CPD-17926 + CPD-17931 <-> CPD-17947 + D-Alanine | periplasm | - | EG11253 or G6904 | -
_RXN_16659_Seum | CPD-17927 + CPD-17931 <-> CPD-17932 + D-Alanine | periplasm | - | EG10748 or EG10605 or EG10341 or EG10606 | -
_RXNMETA_12672_Seum | 3'-phosphoadenosine 5'-{3-[(3R)-4-({3-[(2-{[3,8-dioxooct-5-enoyl]sulfanyl}ethyl)amino]-3-oxopropyl}amino)-3-hydroxy-2,2-dimethyl-4-oxobutyl] dihydrogen diphosphate} + Nicotinamide adenine dinucleotide phosphate + H2O -> 3-oxo-5,6-dehydrosuberyl-CoA + Nicotinamide adenine dinucleotide phosphate - reduced + 2 PROTON cy | cytosol | - | G6708 | -
_RXNMETA_12671_Seum | 3'-phosphoadenosine 5'-{3-[(3R)-4-({3-[(2-{[3,8-dioxooct-5-enoyl]sulfanyl}ethyl)amino]-3-oxopropyl}amino)-3-hydroxy-2,2-dimethyl-4-oxobutyl] dihydrogen diphosphate} -> 2-oxepin-2(3H)-ylideneacetyl-CoA + H2O | cytosol | - | G6708 | -
_RXN1G_1151_Seum | 2 CPD1G-1353 <-> CPD1G-854 + (Glc)2 | periplasm | - | G185E-8100 or G185E-6081 or G185E-4246 | -
_RXN1G_1150_Seum | 2 CPD1G-1346 <-> CPD1G-853 + (Glc)2 | periplasm | - | G185E-8100 or G185E-6081 or G185E-4246 | -
_RXN1G_1149_Seum | 2 CPD1G-1345 <-> CPD1G-852 + (Glc)2 | periplasm | - | G185E-8100 or G185E-6081 or G185E-4246 | -
_AMP_DEPHOSPHORYLATION_RXN_Seum | AMP + H2O -> Adenosine + Phosphate | cytosol | - | HS04074 or HS05981 or EG10727 | -
_TYROSINE__TRNA_LIGASE_RXN_Seum | TRNA(Tyr) + L-Tyrosine + ATP <-> L-Tyrosyl-tRNA(Tyr) + Diphosphate + AMP | cytosol | - | EG11043 | -
_LEUCINE__TRNA_LIGASE_RXN_Seum | TRNA(Leu) + L-Leucine + ATP <-> L-Leucyl-tRNA(Leu) + Diphosphate + AMP | cytosol | - | EG10532 | -
_BETA_GLUCURONID_RXN_Seum | Acceptor beta-D-glucuronoside + H2O <-> D-Glucuronate + Alcohol | cytosol | - | G-58340 or EG11055 | -
_RXN_14693_Seum | D-Glucuronate <-> gluconuronate | cytosol | - | - | -
_GLUCUROISOM_RXN_Seum | gluconuronate <-> D-Fructuronate | cytosol | - | G-15952 or G81 | -
_AMINEPHEN_RXN_Seum | Phenethylamine + O2 + H2O -> Phenylacetaldehyde + Ammonia + Hydrogen peroxide | cytosol | - | G-10406 or EG13139 | -
_PHENDEHYD_RXN_Seum | Phenylacetaldehyde + H2O + Nicotinamide adenine dinucleotide -> Phenylacetic acid + Nicotinamide adenine dinucleotide - reduced + 2 PROTON cy | cytosol | - | G-11841 or G-38 or G-12088 or G-14769 or HS01061 or G7961 | -
_RXN_10819_Seum | Phenylacetic acid + ATP + Coenzyme A <-> Phenylacetyl-CoA + AMP + Diphosphate | cytosol | - | G-9384 or G-44233 | -
_OHMETPYRKIN_RXN_Seum | ATP + 4-Amino-5-hydroxymethyl-2-methylpyrimidine -> PROTON cy + ADP + 4-Amino-2-methyl-5-phosphomethylpyrimidine | cytosol | - | AT1G22940 or BSU11710 or G3O-33466 or G3O-34143 or G7259 or G7135 | -
_UDPKIN_RXN_Seum | UDP + ATP <-> UTP + ADP | cytosol | - | HS04463 or HS00300 or AT4G09320 or YKL067W or EG10650 or EG10032 | -
_CYTIKIN_RXN_Seum | Cytidine + ATP -> CMP + ADP + PROTON cy | cytosol | - | HS05429 or HS07003 or YNR012W or G-44363 or EG11701 | -
_XYLISOM_RXN_Seum | D-Xylose <-> D-Xylulose | cytosol | - | G-14645 or EG11074 | -
_PYRIDOXKIN_RXN_Seum | Pyridoxal + ATP -> Pyridoxal 5'-phosphate + PROTON cy + ADP | cytosol | - | G-15543 or G-15544 or G3O-10 or HS08466 or G6879 or G7259 | -
_PNKIN_RXN_Seum | ATP + Pyridoxine -> PROTON cy + ADP + Pyridoxine 5'-phosphate | cytosol | - | G3O-10 or HS08466 or G7259 | -
_LACTALDDEHYDROG_RXN_Seum | L-Lactaldehyde + Nicotinamide adenine dinucleotide + H2O -> L-Lactate + Nicotinamide adenine dinucleotide - reduced + 2 PROTON cy | cytosol | - | G-9416 or G-12540 or G-12538 or G-18013 or BSU31220 or EG10035 | -
_35217_RXN_Seum | 5-Hydroxyisourate + H2O -> 5-Hydroxy-2-oxo-4-ureido-2,5-dihydro-1H-imidazole-5-carboxylate + PROTON cy | cytosol | - | G-10283 or AT5G58220 or G-17773 or G7058 | -
_DM_ATP_cy_Seum | ATP + H2O -> ADP + Phosphate + PROTON cy | cytosol | - | - | -
_ou_CH4 | Methane (_CH4_ou) -> Methane (_CH4_ex) | extracellular | - | - | -
_ou_METOH | Methanol (_METOH_ou) <-> Methanol (_METOH_ex) | extracellular | - | - | -
_ou_O2 | O2 (_OXYGEN_MOLECULE_ou) -> O2 (_OXYGEN_MOLECULE_ex) | extracellular | - | - | -
_ou_NO3 | Nitrate (_NITRATE_ou) -> Nitrate (_NITRATE_ex) | extracellular | - | - | -
_ou_Pi | Phosphate (_Pi_ou) -> Phosphate (_Pi_ex) | extracellular | - | - | -
_ou_FE_2 | Fe2+ (_FE_2_ou) -> Fe2+ (_FE_2_ex) | extracellular | - | - | -
_ou_NA_ | Sodium (_NA__ou) -> Sodium (_NA__ex) | extracellular | - | - | -
_ou_MG_2 | Magnesium (_MG_2_ou) -> Magnesium (_MG_2_ex) | extracellular | - | - | -
_ou_CO_2 | Co2+ (_CO_2_ou) -> Co2+ (_CO_2_ex) | extracellular | - | - | -
_ou_CL_ | Chloride (_CL__ou) -> Chloride (_CL__ex) | extracellular | - | - | -
_ou_SO4 | Sulfate (_SULFATE_ou) -> Sulfate (_SULFATE_ex) | extracellular | - | - | -
_RXN_17391_Seum | CPD-17989 -> N-(N-acetyl-4-O-(2-(acetylamino)-2-deoxy-beta-D-glucopyranosyl)-1,6-anhydro-beta-muramoyl)-L-alanyl-D-gamma-glutamyl-(6R)-6-carboxy-L-lysyl-D-alanine | periplasm | - | EG11373 or EG10950 or EG10246 or G7533 or G7410 or G7457 or G6622 | -
_ATPPHOSPHORIBOSYLTRANS_RXN_Seum | ATP + 5-Phospho-alpha-D-ribose 1-diphosphate -> 1-(5-Phosphoribosyl)-ATP + Diphosphate | cytosol | - | G-216 or AT1G58080 or AT1G09795 or EG10449 | -
_HYDROXYMETHYLGLUTARYL_COA_LYASE_RXN_Seum | (3S)-3-hydroxy-3-methylglutaryl-CoA -> Acetoacetate + Acetyl-CoA | cytosol | - | G-9191 or HS04116 or G-12374 | -
_METHYLGLUTACONYL_COA_HYDRATASE_RXN_Seum | H2O + 3-Methylglutaconyl-CoA <-> (3S)-3-hydroxy-3-methylglutaryl-CoA | cytosol | - | HS07490 or G-12377 or G-43710 | -
_UDPACYLGLCNACDEACETYL_RXN_Seum | UDP-3-O-(3-hydroxytetradecanoyl)-N-acetylglucosamine + H2O -> UDP-3-O-[(3R)-3-hydroxytetradecanoyl]-alpha-D-glucosamine + Acetate | cytosol | - | EG10265 | -
_LIPIDXSYNTHESIS_RXN_Seum | H2O + UDP-2,3-bis(3-hydroxytetradecanoyl)glucosamine -> 2 PROTON cy + 2,3-Bis(3-hydroxytetradecanoyl)-beta-D-glucosaminyl 1-phosphate + UMP | cytosol | - | G-55034 or G-55035 or EG12666 | -
_OROPRIBTRANS_RXN_Seum | 5-Phospho-alpha-D-ribose 1-diphosphate + Orotate <-> Orotidine 5'-phosphate + Diphosphate | cytosol | - | AT3G54470 or BSU15560 or YML106W or YMR271C or EG10808 | -
_XMPXAN_RXN_Seum | (9-D-Ribosylxanthine)-5'-phosphate + H2O -> Xanthosine + Phosphate | cytosol | - | HS01216 or HS05981 | -
_RXN_16380_Seum | Octadecanoate (n-C18:0) + Coenzyme A + ATP <-> Stearoyl-CoA (n-C18:0CoA) + AMP + Diphosphate | cytosol | - | - | -
_RXN_16259_Seum | (2S,3S,4R,5R,6R)-5-acetamido-6-({[({[(2R,3S,4R,5R)-5-(2,4-dioxo-3,4-dihydropyrimidin-1(2H)-yl)-3,4-dihydroxytetrahydrofuran-2-yl]methoxy}phosphinato)oxy]phosphinato}oxy)-3,4-dihydroxytetrahydro-2H-pyran-2-carboxylate <-> DZOGQXKQLXAPND-ALERELDYSA-N | cytosol | - | G-10027 | -
_BM_FAME_Seum | 1.5e-06 Octadecanoate (n-C18:0) -> FAME | cytosol | - | - | -